Pathway: Fatty acid metabolism - Listeria monocytogenes FSL R2-561
KEGG pathway lmg01212
Organism: Listeria monocytogenes FSL R2-561 (Prokaryotes > Bacteria > Bacilli > Listeria)
The steps and any description are KEGG's general ones. This genome's genes are matched to them by orthology.
Class: Pathway map

Fatty acid biosynthesis, elongation (module M00083, complete in this genome):
(1) Acetyl-[acyl-carrier protein] + Malonyl-[acyl-carrier protein] => Acetoacetyl-[acp]. Acetyl-[acyl-carrier protein] + Malonyl-[acyl-carrier protein] <=> Acetoacetyl-[acp] + CO2 + Acyl-carrier protein (R04355, EC 2.3.1.179). Catalysed by 3-oxoacyl-[acyl-carrier-protein] synthase II: LMKG_00108.
(2) Acetoacetyl-[acp] => (3R)-3-Hydroxybutanoyl-[acyl-carrier protein]. (3R)-3-Hydroxybutanoyl-[acyl-carrier protein] + NADP+ <=> Acetoacetyl-[acp] + NADPH + H+ (R04533, EC 1.1.1.100). Catalysed by 3-oxoacyl-[acyl-carrier protein] reductase: LMKG_00531, LMKG_00822, LMKG_02017.
(3) (3R)-3-Hydroxybutanoyl-[acyl-carrier protein] => But-2-enoyl-[acyl-carrier protein]. (3R)-3-Hydroxybutanoyl-[acyl-carrier protein] <=> But-2-enoyl-[acyl-carrier protein] + H2O (R04428, EC 4.2.1.59). Catalysed by 3-hydroxyacyl-[acyl-carrier-protein] dehydratase: LMKG_03212.
(4) But-2-enoyl-[acyl-carrier protein] => Butyryl-[acp]. Butyryl-[acp] + NAD+ <=> But-2-enoyl-[acyl-carrier protein] + NADH + H+ (R04429, EC 1.3.1.9). Catalysed by enoyl-[acyl-carrier protein] reductase I: LMKG_01955; enoyl-[acyl-carrier protein] reductase II: LMKG_01058. Alternatively: Butyryl-[acp] + NADP+ <=> But-2-enoyl-[acyl-carrier protein] + NADPH + H+ (R04430, EC 1.3.1.10, 1.3.1.104). Catalysed by enoyl-[acyl-carrier protein] reductase I: LMKG_01955; enoyl-[acyl-carrier protein] reductase III: LMKG_02669.
(5) Butyryl-[acp] + Malonyl-[acyl-carrier protein] => 3-Oxohexanoyl-[acp]. Butyryl-[acp] + Malonyl-[acyl-carrier protein] <=> 3-Oxohexanoyl-[acp] + CO2 + Acyl-carrier protein (R04952, EC 2.3.1.179). Catalysed by 3-oxoacyl-[acyl-carrier-protein] synthase II: LMKG_00108.
(6) 3-Oxohexanoyl-[acp] => (3R)-3-Hydroxyhexanoyl-[acyl-carrier protein]. (3R)-3-Hydroxyhexanoyl-[acyl-carrier protein] + NADP+ <=> 3-Oxohexanoyl-[acp] + NADPH + H+ (R04953, EC 1.1.1.100). Catalysed by 3-oxoacyl-[acyl-carrier protein] reductase: LMKG_00531, LMKG_00822, LMKG_02017.
(7) (3R)-3-Hydroxyhexanoyl-[acyl-carrier protein] => trans-Hex-2-enoyl-[acp]. (3R)-3-Hydroxyhexanoyl-[acyl-carrier protein] <=> trans-Hex-2-enoyl-[acp] + H2O (R04954, EC 4.2.1.59). Catalysed by 3-hydroxyacyl-[acyl-carrier-protein] dehydratase: LMKG_03212.
(8) trans-Hex-2-enoyl-[acp] => Hexanoyl-[acp]. Hexanoyl-[acp] + NAD+ <=> trans-Hex-2-enoyl-[acp] + NADH + H+ (R04955, EC 1.3.1.9). Catalysed by enoyl-[acyl-carrier protein] reductase I: LMKG_01955; enoyl-[acyl-carrier protein] reductase II: LMKG_01058. Alternatively: Hexanoyl-[acp] + NADP+ <=> trans-Hex-2-enoyl-[acp] + NADPH + H+ (R04956, EC 1.3.1.10, 1.3.1.104). Catalysed by enoyl-[acyl-carrier protein] reductase I: LMKG_01955; enoyl-[acyl-carrier protein] reductase III: LMKG_02669.
(9) Hexanoyl-[acp] + Malonyl-[acyl-carrier protein] => 3-Oxooctanoyl-[acp]. Hexanoyl-[acp] + Malonyl-[acyl-carrier protein] <=> 3-Oxooctanoyl-[acp] + CO2 + Acyl-carrier protein (R04957, EC 2.3.1.179). Catalysed by 3-oxoacyl-[acyl-carrier-protein] synthase II: LMKG_00108.
(10) 3-Oxooctanoyl-[acp] => (3R)-3-Hydroxyoctanoyl-[acyl-carrier protein]. (3R)-3-Hydroxyoctanoyl-[acyl-carrier protein] + NADP+ <=> 3-Oxooctanoyl-[acp] + NADPH + H+ (R04536, EC 1.1.1.100). Catalysed by 3-oxoacyl-[acyl-carrier protein] reductase: LMKG_00531, LMKG_00822, LMKG_02017.
(11) (3R)-3-Hydroxyoctanoyl-[acyl-carrier protein] => trans-Oct-2-enoyl-[acp]. (3R)-3-Hydroxyoctanoyl-[acyl-carrier protein] <=> trans-Oct-2-enoyl-[acp] + H2O (R04537, EC 4.2.1.59). Catalysed by 3-hydroxyacyl-[acyl-carrier-protein] dehydratase: LMKG_03212.
(12) trans-Oct-2-enoyl-[acp] => Octanoyl-[acp]. Octanoyl-[acp] + NAD+ <=> trans-Oct-2-enoyl-[acp] + NADH + H+ (R04958, EC 1.3.1.9). Catalysed by enoyl-[acyl-carrier protein] reductase I: LMKG_01955; enoyl-[acyl-carrier protein] reductase II: LMKG_01058. Alternatively: Octanoyl-[acp] + NADP+ <=> trans-Oct-2-enoyl-[acp] + NADPH + H+ (R04959, EC 1.3.1.10, 1.3.1.104). Catalysed by enoyl-[acyl-carrier protein] reductase I: LMKG_01955; enoyl-[acyl-carrier protein] reductase III: LMKG_02669.
(13) Octanoyl-[acp] + Malonyl-[acyl-carrier protein] => 3-Oxodecanoyl-[acp]. Octanoyl-[acp] + Malonyl-[acyl-carrier protein] <=> 3-Oxodecanoyl-[acp] + CO2 + Acyl-carrier protein (R04960, EC 2.3.1.179). Catalysed by 3-oxoacyl-[acyl-carrier-protein] synthase II: LMKG_00108.
(14) 3-Oxodecanoyl-[acp] => (3R)-3-Hydroxydecanoyl-[acyl-carrier protein]. (3R)-3-Hydroxydecanoyl-[acyl-carrier protein] + NADP+ <=> 3-Oxodecanoyl-[acp] + NADPH (R04534, EC 1.1.1.100). Catalysed by 3-oxoacyl-[acyl-carrier protein] reductase: LMKG_00531, LMKG_00822, LMKG_02017.
(15) (3R)-3-Hydroxydecanoyl-[acyl-carrier protein] => trans-Dec-2-enoyl-[acp]. (3R)-3-Hydroxydecanoyl-[acyl-carrier protein] <=> trans-Dec-2-enoyl-[acp] + H2O (R04535, EC 4.2.1.59). Catalysed by 3-hydroxyacyl-[acyl-carrier-protein] dehydratase: LMKG_03212.
(16) trans-Dec-2-enoyl-[acp] => Decanoyl-[acp]. Decanoyl-[acp] + NAD+ <=> trans-Dec-2-enoyl-[acp] + NADH + H+ (R04961, EC 1.3.1.9). Catalysed by enoyl-[acyl-carrier protein] reductase I: LMKG_01955; enoyl-[acyl-carrier protein] reductase II: LMKG_01058. Alternatively: Decanoyl-[acp] + NADP+ <=> trans-Dec-2-enoyl-[acp] + NADPH + H+ (R04962, EC 1.3.1.10, 1.3.1.104). Catalysed by enoyl-[acyl-carrier protein] reductase I: LMKG_01955; enoyl-[acyl-carrier protein] reductase III: LMKG_02669.
(17) Decanoyl-[acp] + Malonyl-[acyl-carrier protein] => 3-Oxododecanoyl-[acp]. Decanoyl-[acp] + Malonyl-[acyl-carrier protein] <=> 3-Oxododecanoyl-[acp] + CO2 + Acyl-carrier protein (R04963, EC 2.3.1.179). Catalysed by 3-oxoacyl-[acyl-carrier-protein] synthase II: LMKG_00108.
(18) 3-Oxododecanoyl-[acp] => (3R)-3-Hydroxydodecanoyl-[acyl-carrier protein]. (3R)-3-Hydroxydodecanoyl-[acyl-carrier protein] + NADP+ <=> 3-Oxododecanoyl-[acp] + NADPH + H+ (R04964, EC 1.1.1.100). Catalysed by 3-oxoacyl-[acyl-carrier protein] reductase: LMKG_00531, LMKG_00822, LMKG_02017.
(19) (3R)-3-Hydroxydodecanoyl-[acyl-carrier protein] => trans-Dodec-2-enoyl-[acp]. (3R)-3-Hydroxydodecanoyl-[acyl-carrier protein] <=> trans-Dodec-2-enoyl-[acp] + H2O (R04965, EC 4.2.1.59). Catalysed by 3-hydroxyacyl-[acyl-carrier-protein] dehydratase: LMKG_03212.
(20) trans-Dodec-2-enoyl-[acp] => Dodecanoyl-[acyl-carrier protein]. Dodecanoyl-[acyl-carrier protein] + NAD+ <=> trans-Dodec-2-enoyl-[acp] + NADH + H+ (R04724, EC 1.3.1.9). Catalysed by enoyl-[acyl-carrier protein] reductase I: LMKG_01955; enoyl-[acyl-carrier protein] reductase II: LMKG_01058. Alternatively: Dodecanoyl-[acyl-carrier protein] + NADP+ <=> trans-Dodec-2-enoyl-[acp] + NADPH + H+ (R04725, EC 1.3.1.10, 1.3.1.104). Catalysed by enoyl-[acyl-carrier protein] reductase I: LMKG_01955; enoyl-[acyl-carrier protein] reductase III: LMKG_02669.
(21) Dodecanoyl-[acyl-carrier protein] + Malonyl-[acyl-carrier protein] => 3-Oxotetradecanoyl-[acp]. Dodecanoyl-[acyl-carrier protein] + Malonyl-[acyl-carrier protein] <=> 3-Oxotetradecanoyl-[acp] + CO2 + Acyl-carrier protein (R04726, EC 2.3.1.179). Catalysed by 3-oxoacyl-[acyl-carrier-protein] synthase II: LMKG_00108.
(22) 3-Oxotetradecanoyl-[acp] => (3R)-3-Hydroxytetradecanoyl-[acyl-carrier protein]. (3R)-3-Hydroxytetradecanoyl-[acyl-carrier protein] + NADP+ <=> 3-Oxotetradecanoyl-[acp] + NADPH + H+ (R04566, EC 1.1.1.100). Catalysed by 3-oxoacyl-[acyl-carrier protein] reductase: LMKG_00531, LMKG_00822, LMKG_02017.
(23) (3R)-3-Hydroxytetradecanoyl-[acyl-carrier protein] => trans-Tetradec-2-enoyl-[acp]. (3R)-3-Hydroxytetradecanoyl-[acyl-carrier protein] <=> trans-Tetradec-2-enoyl-[acp] + H2O (R04568, EC 4.2.1.59). Catalysed by 3-hydroxyacyl-[acyl-carrier-protein] dehydratase: LMKG_03212.
(24) trans-Tetradec-2-enoyl-[acp] => Tetradecanoyl-[acp]. Tetradecanoyl-[acp] + NAD+ <=> trans-Tetradec-2-enoyl-[acp] + NADH + H+ (R04966, EC 1.3.1.9). Catalysed by enoyl-[acyl-carrier protein] reductase I: LMKG_01955; enoyl-[acyl-carrier protein] reductase II: LMKG_01058. Alternatively: Tetradecanoyl-[acp] + NADP+ <=> trans-Tetradec-2-enoyl-[acp] + NADPH + H+ (R04967, EC 1.3.1.10, 1.3.1.104). Catalysed by enoyl-[acyl-carrier protein] reductase I: LMKG_01955; enoyl-[acyl-carrier protein] reductase III: LMKG_02669.
(25) Tetradecanoyl-[acp] + Malonyl-[acyl-carrier protein] => 3-Oxohexadecanoyl-[acp]. Tetradecanoyl-[acp] + Malonyl-[acyl-carrier protein] <=> 3-Oxohexadecanoyl-[acp] + CO2 + Acyl-carrier protein (R04968, EC 2.3.1.179). Catalysed by 3-oxoacyl-[acyl-carrier-protein] synthase II: LMKG_00108.
(26) 3-Oxohexadecanoyl-[acp] => (3R)-3-Hydroxypalmitoyl-[acyl-carrier protein]. (3R)-3-Hydroxypalmitoyl-[acyl-carrier protein] + NADP+ <=> 3-Oxohexadecanoyl-[acp] + NADPH + H+ (R04543, EC 1.1.1.100). Catalysed by 3-oxoacyl-[acyl-carrier protein] reductase: LMKG_00531, LMKG_00822, LMKG_02017.
(27) (3R)-3-Hydroxypalmitoyl-[acyl-carrier protein] => trans-Hexadec-2-enoyl-[acp]. (3R)-3-Hydroxypalmitoyl-[acyl-carrier protein] <=> trans-Hexadec-2-enoyl-[acp] + H2O (R04544, EC 4.2.1.59). Catalysed by 3-hydroxyacyl-[acyl-carrier-protein] dehydratase: LMKG_03212.
(28) trans-Hexadec-2-enoyl-[acp] => Hexadecanoyl-[acp]. Hexadecanoyl-[acp] + NAD+ <=> trans-Hexadec-2-enoyl-[acp] + NADH + H+ (R04969, EC 1.3.1.9). Catalysed by enoyl-[acyl-carrier protein] reductase I: LMKG_01955; enoyl-[acyl-carrier protein] reductase II: LMKG_01058. Alternatively: Hexadecanoyl-[acp] + NADP+ <=> trans-Hexadec-2-enoyl-[acp] + NADPH + H+ (R04970, EC 1.3.1.10, 1.3.1.104). Catalysed by enoyl-[acyl-carrier protein] reductase I: LMKG_01955; enoyl-[acyl-carrier protein] reductase III: LMKG_02669.

Fatty acid biosynthesis, initiation (module M00082, complete in this genome):
(1) Acetyl-CoA => Malonyl-CoA. ATP + Acetyl-CoA + HCO3- <=> ADP + Orthophosphate + Malonyl-CoA (R00742, EC 6.4.1.2). Catalysed by acetyl-CoA carboxylase, biotin carboxylase subunit: LMKG_00861; acetyl-CoA carboxylase carboxyl transferase subunit alpha: LMKG_00635; acetyl-CoA carboxylase carboxyl transferase subunit beta: LMKG_00634; acetyl-CoA carboxylase biotin carboxyl carrier protein: LMKG_00862.
(2) Malonyl-CoA => Malonyl-[acyl-carrier protein]. Malonyl-CoA + Acyl-carrier protein <=> CoA + Malonyl-[acyl-carrier protein] (R01626, EC 2.3.1.39). Catalysed by [acyl-carrier-protein] S-malonyltransferase: LMKG_00530.
(3) From the substrate of step 1: Acetyl-CoA => Acetyl-[acyl-carrier protein]. Reaction R01624. No gene is listed for this step.
(4) Acetyl-[acyl-carrier protein] + Malonyl-[acyl-carrier protein] => Acetoacetyl-[acp]. Reaction R04355 (LMKG_00108), as in step 1 of module M00083.
- Alternative to steps 3-4: Acetyl-CoA + Malonyl-[acyl-carrier protein] => Acetoacetyl-[acp]. Acetyl-CoA + Malonyl-[acyl-carrier protein] <=> Acetoacetyl-[acp] + CoA + CO2 (R10707, EC 2.3.1.180). Catalysed by 3-oxoacyl-[acyl-carrier-protein] synthase III: LMKG_00107.

Further reactions:
- 3-Oxohexanoyl-CoA <=> Butanoyl-CoA + Acetyl-CoA. Acetyl-CoA + Butanoyl-CoA <=> CoA + 3-Oxohexanoyl-CoA (R01177, EC 2.3.1.9). Catalysed by acetyl-CoA C-acetyltransferase: LMKG_00801.
- Acetoacetyl-CoA <=> Acetyl-CoA. 2 Acetyl-CoA <=> CoA + Acetoacetyl-CoA (R00238, EC 2.3.1.9). Catalysed by acetyl-CoA C-acetyltransferase: LMKG_00801.
- Hexadecanoyl-[acp] => 3-Oxostearoyl-[acp]. Hexadecanoyl-[acp] + Malonyl-[acyl-carrier protein] <=> 3-Oxostearoyl-[acp] + Acyl-carrier protein + CO2 (R07762, EC 2.3.1.179). Catalysed by 3-oxoacyl-[acyl-carrier-protein] synthase II: LMKG_00108.
- 3-Oxostearoyl-[acp] => (3R)-3-Hydroxyoctadecanoyl-[acyl-carrier protein]. 3-Oxostearoyl-[acp] + NADPH + H+ <=> (3R)-3-Hydroxyoctadecanoyl-[acyl-carrier protein] + NADP+ (R07763, EC 1.1.1.100). Catalysed by 3-oxoacyl-[acyl-carrier protein] reductase: LMKG_00531, LMKG_00822, LMKG_02017.
- (3R)-3-Hydroxyoctadecanoyl-[acyl-carrier protein] => (2E)-Octadecenoyl-[acp]. (3R)-3-Hydroxyoctadecanoyl-[acyl-carrier protein] <=> (2E)-Octadecenoyl-[acp] + H2O (R07764, EC 2.3.1.-, 4.2.1.-). Catalysed by 3-hydroxyacyl-[acyl-carrier-protein] dehydratase: LMKG_03212.
- (2E)-Octadecenoyl-[acp] => Octadecanoyl-[acyl-carrier protein]. (2E)-Octadecenoyl-[acp] + NADH + H+ <=> Octadecanoyl-[acyl-carrier protein] + NAD+ (R07765, EC 1.3.1.9). Catalysed by enoyl-[acyl-carrier protein] reductase I: LMKG_01955; enoyl-[acyl-carrier protein] reductase II: LMKG_01058.

Modules complete in this genome:
- Fatty acid biosynthesis, initiation (M00082)
- Fatty acid biosynthesis, elongation (M00083)
